Glycerolipid metabolism - Chlamydia trachomatis L2b/LST
KEGG pathway ctrl00561
Organism: Chlamydia trachomatis L2b/LST (Prokaryotes > Bacteria > Chlamydiota > Chlamydia)
Genes are placed on KEGG's reference pathway by orthology. The organism may not use every step.
Class: Metabolism > Lipid metabolism

[Triacylglycerol biosynthesis (module M00089, partly present)]
1. sn-Glycerol 3-phosphate => 1-Acyl-sn-glycerol 3-phosphate. sn-Glycerol 3-phosphate + Acyl-CoA <=> 1-Acyl-sn-glycerol 3-phosphate + CoA (R00851, EC 2.3.1.15). Catalysed by glycerol-3-phosphate O-acyltransferase: L2BLST_00857.
2. 1-Acyl-sn-glycerol 3-phosphate => Phosphatidate. Phosphatidate + CoA <=> 1-Acyl-sn-glycerol 3-phosphate + Acyl-CoA (R02241, EC 2.3.1.51). Catalysed by 1-acyl-sn-glycerol-3-phosphate acyltransferase: L2BLST_00472, L2BLST_00823.
3. Phosphatidate => 1,2-Diacyl-sn-glycerol. Reaction R02239. No gene is listed for this step.
4. 1,2-Diacyl-sn-glycerol => Triacylglycerol. Reaction R02251. No gene is listed for this step.

[Further reactions]
Acyl-[acyl-carrier protein] => Acyl phosphate. Acyl-[acyl-carrier protein] + Orthophosphate <=> Acyl phosphate + Acyl-carrier protein (R12240, EC 2.3.1.274). Catalysed by phosphate acyltransferase: L2BLST_00862.
